# Fatty acid metabolism - Candidatus Sulfuricurvum sp. RIFRC-1
KEGG pathway sulr01212
Organism: Candidatus Sulfuricurvum sp. RIFRC-1 (Prokaryotes > Bacteria > Campylobacterota > Sulfuricurvum)
The steps and any description are KEGG's general ones. This genome's genes are matched to them by orthology.
Class: Pathway map

Fatty acid biosynthesis, elongation (module M00083, complete in this genome):
Step 1: Acetyl-[acyl-carrier protein] + Malonyl-[acyl-carrier protein] => Acetoacetyl-[acp]. Acetyl-[acyl-carrier protein] + Malonyl-[acyl-carrier protein] <=> Acetoacetyl-[acp] + CO2 + Acyl-carrier protein (R04355, EC 2.3.1.179). Catalysed by 3-oxoacyl-[acyl-carrier-protein] synthase II: B649_01655.
Step 2: Acetoacetyl-[acp] => (3R)-3-Hydroxybutanoyl-[acyl-carrier protein]. (3R)-3-Hydroxybutanoyl-[acyl-carrier protein] + NADP+ <=> Acetoacetyl-[acp] + NADPH + H+ (R04533, EC 1.1.1.100). Catalysed by 3-oxoacyl-[acyl-carrier protein] reductase: B649_01645.
Step 3: (3R)-3-Hydroxybutanoyl-[acyl-carrier protein] => But-2-enoyl-[acyl-carrier protein]. (3R)-3-Hydroxybutanoyl-[acyl-carrier protein] <=> But-2-enoyl-[acyl-carrier protein] + H2O (R04428, EC 4.2.1.59). Catalysed by 3-hydroxyacyl-[acyl-carrier-protein] dehydratase: B649_03535.
Step 4: But-2-enoyl-[acyl-carrier protein] => Butyryl-[acp]. Butyryl-[acp] + NAD+ <=> But-2-enoyl-[acyl-carrier protein] + NADH + H+ (R04429, EC 1.3.1.9). Catalysed by enoyl-[acyl-carrier protein] reductase I: B649_01265. Alternatively: Butyryl-[acp] + NADP+ <=> But-2-enoyl-[acyl-carrier protein] + NADPH + H+ (R04430, EC 1.3.1.10). Catalysed by enoyl-[acyl-carrier protein] reductase I: B649_01265.
Step 5: Butyryl-[acp] + Malonyl-[acyl-carrier protein] => 3-Oxohexanoyl-[acp]. Butyryl-[acp] + Malonyl-[acyl-carrier protein] <=> 3-Oxohexanoyl-[acp] + CO2 + Acyl-carrier protein (R04952, EC 2.3.1.179). Catalysed by 3-oxoacyl-[acyl-carrier-protein] synthase II: B649_01655.
Step 6: 3-Oxohexanoyl-[acp] => (3R)-3-Hydroxyhexanoyl-[acyl-carrier protein]. (3R)-3-Hydroxyhexanoyl-[acyl-carrier protein] + NADP+ <=> 3-Oxohexanoyl-[acp] + NADPH + H+ (R04953, EC 1.1.1.100). Catalysed by 3-oxoacyl-[acyl-carrier protein] reductase: B649_01645.
Step 7: (3R)-3-Hydroxyhexanoyl-[acyl-carrier protein] => trans-Hex-2-enoyl-[acp]. (3R)-3-Hydroxyhexanoyl-[acyl-carrier protein] <=> trans-Hex-2-enoyl-[acp] + H2O (R04954, EC 4.2.1.59). Catalysed by 3-hydroxyacyl-[acyl-carrier-protein] dehydratase: B649_03535.
Step 8: trans-Hex-2-enoyl-[acp] => Hexanoyl-[acp]. Hexanoyl-[acp] + NAD+ <=> trans-Hex-2-enoyl-[acp] + NADH + H+ (R04955, EC 1.3.1.9). Catalysed by enoyl-[acyl-carrier protein] reductase I: B649_01265. Alternatively: Hexanoyl-[acp] + NADP+ <=> trans-Hex-2-enoyl-[acp] + NADPH + H+ (R04956, EC 1.3.1.10). Catalysed by enoyl-[acyl-carrier protein] reductase I: B649_01265.
Step 9: Hexanoyl-[acp] + Malonyl-[acyl-carrier protein] => 3-Oxooctanoyl-[acp]. Hexanoyl-[acp] + Malonyl-[acyl-carrier protein] <=> 3-Oxooctanoyl-[acp] + CO2 + Acyl-carrier protein (R04957, EC 2.3.1.179). Catalysed by 3-oxoacyl-[acyl-carrier-protein] synthase II: B649_01655.
Step 10: 3-Oxooctanoyl-[acp] => (3R)-3-Hydroxyoctanoyl-[acyl-carrier protein]. (3R)-3-Hydroxyoctanoyl-[acyl-carrier protein] + NADP+ <=> 3-Oxooctanoyl-[acp] + NADPH + H+ (R04536, EC 1.1.1.100). Catalysed by 3-oxoacyl-[acyl-carrier protein] reductase: B649_01645.
Step 11: (3R)-3-Hydroxyoctanoyl-[acyl-carrier protein] => trans-Oct-2-enoyl-[acp]. (3R)-3-Hydroxyoctanoyl-[acyl-carrier protein] <=> trans-Oct-2-enoyl-[acp] + H2O (R04537, EC 4.2.1.59). Catalysed by 3-hydroxyacyl-[acyl-carrier-protein] dehydratase: B649_03535.
Step 12: trans-Oct-2-enoyl-[acp] => Octanoyl-[acp]. Octanoyl-[acp] + NAD+ <=> trans-Oct-2-enoyl-[acp] + NADH + H+ (R04958, EC 1.3.1.9). Catalysed by enoyl-[acyl-carrier protein] reductase I: B649_01265. Alternatively: Octanoyl-[acp] + NADP+ <=> trans-Oct-2-enoyl-[acp] + NADPH + H+ (R04959, EC 1.3.1.10). Catalysed by enoyl-[acyl-carrier protein] reductase I: B649_01265.
Step 13: Octanoyl-[acp] + Malonyl-[acyl-carrier protein] => 3-Oxodecanoyl-[acp]. Octanoyl-[acp] + Malonyl-[acyl-carrier protein] <=> 3-Oxodecanoyl-[acp] + CO2 + Acyl-carrier protein (R04960, EC 2.3.1.179). Catalysed by 3-oxoacyl-[acyl-carrier-protein] synthase II: B649_01655.
Step 14: 3-Oxodecanoyl-[acp] => (3R)-3-Hydroxydecanoyl-[acyl-carrier protein]. (3R)-3-Hydroxydecanoyl-[acyl-carrier protein] + NADP+ <=> 3-Oxodecanoyl-[acp] + NADPH (R04534, EC 1.1.1.100). Catalysed by 3-oxoacyl-[acyl-carrier protein] reductase: B649_01645.
Step 15: (3R)-3-Hydroxydecanoyl-[acyl-carrier protein] => trans-Dec-2-enoyl-[acp]. (3R)-3-Hydroxydecanoyl-[acyl-carrier protein] <=> trans-Dec-2-enoyl-[acp] + H2O (R04535, EC 4.2.1.59). Catalysed by 3-hydroxyacyl-[acyl-carrier-protein] dehydratase: B649_03535.
Step 16: trans-Dec-2-enoyl-[acp] => Decanoyl-[acp]. Decanoyl-[acp] + NAD+ <=> trans-Dec-2-enoyl-[acp] + NADH + H+ (R04961, EC 1.3.1.9). Catalysed by enoyl-[acyl-carrier protein] reductase I: B649_01265. Alternatively: Decanoyl-[acp] + NADP+ <=> trans-Dec-2-enoyl-[acp] + NADPH + H+ (R04962, EC 1.3.1.10). Catalysed by enoyl-[acyl-carrier protein] reductase I: B649_01265.
Step 17: Decanoyl-[acp] + Malonyl-[acyl-carrier protein] => 3-Oxododecanoyl-[acp]. Decanoyl-[acp] + Malonyl-[acyl-carrier protein] <=> 3-Oxododecanoyl-[acp] + CO2 + Acyl-carrier protein (R04963, EC 2.3.1.179). Catalysed by 3-oxoacyl-[acyl-carrier-protein] synthase II: B649_01655.
Step 18: 3-Oxododecanoyl-[acp] => (3R)-3-Hydroxydodecanoyl-[acyl-carrier protein]. (3R)-3-Hydroxydodecanoyl-[acyl-carrier protein] + NADP+ <=> 3-Oxododecanoyl-[acp] + NADPH + H+ (R04964, EC 1.1.1.100). Catalysed by 3-oxoacyl-[acyl-carrier protein] reductase: B649_01645.
Step 19: (3R)-3-Hydroxydodecanoyl-[acyl-carrier protein] => trans-Dodec-2-enoyl-[acp]. (3R)-3-Hydroxydodecanoyl-[acyl-carrier protein] <=> trans-Dodec-2-enoyl-[acp] + H2O (R04965, EC 4.2.1.59). Catalysed by 3-hydroxyacyl-[acyl-carrier-protein] dehydratase: B649_03535.
Step 20: trans-Dodec-2-enoyl-[acp] => Dodecanoyl-[acyl-carrier protein]. Dodecanoyl-[acyl-carrier protein] + NAD+ <=> trans-Dodec-2-enoyl-[acp] + NADH + H+ (R04724, EC 1.3.1.9). Catalysed by enoyl-[acyl-carrier protein] reductase I: B649_01265. Alternatively: Dodecanoyl-[acyl-carrier protein] + NADP+ <=> trans-Dodec-2-enoyl-[acp] + NADPH + H+ (R04725, EC 1.3.1.10). Catalysed by enoyl-[acyl-carrier protein] reductase I: B649_01265.
Step 21: Dodecanoyl-[acyl-carrier protein] + Malonyl-[acyl-carrier protein] => 3-Oxotetradecanoyl-[acp]. Dodecanoyl-[acyl-carrier protein] + Malonyl-[acyl-carrier protein] <=> 3-Oxotetradecanoyl-[acp] + CO2 + Acyl-carrier protein (R04726, EC 2.3.1.179). Catalysed by 3-oxoacyl-[acyl-carrier-protein] synthase II: B649_01655.
Step 22: 3-Oxotetradecanoyl-[acp] => (3R)-3-Hydroxytetradecanoyl-[acyl-carrier protein]. (3R)-3-Hydroxytetradecanoyl-[acyl-carrier protein] + NADP+ <=> 3-Oxotetradecanoyl-[acp] + NADPH + H+ (R04566, EC 1.1.1.100). Catalysed by 3-oxoacyl-[acyl-carrier protein] reductase: B649_01645.
Step 23: (3R)-3-Hydroxytetradecanoyl-[acyl-carrier protein] => trans-Tetradec-2-enoyl-[acp]. (3R)-3-Hydroxytetradecanoyl-[acyl-carrier protein] <=> trans-Tetradec-2-enoyl-[acp] + H2O (R04568, EC 4.2.1.59). Catalysed by 3-hydroxyacyl-[acyl-carrier-protein] dehydratase: B649_03535.
Step 24: trans-Tetradec-2-enoyl-[acp] => Tetradecanoyl-[acp]. Tetradecanoyl-[acp] + NAD+ <=> trans-Tetradec-2-enoyl-[acp] + NADH + H+ (R04966, EC 1.3.1.9). Catalysed by enoyl-[acyl-carrier protein] reductase I: B649_01265. Alternatively: Tetradecanoyl-[acp] + NADP+ <=> trans-Tetradec-2-enoyl-[acp] + NADPH + H+ (R04967, EC 1.3.1.10). Catalysed by enoyl-[acyl-carrier protein] reductase I: B649_01265.
Step 25: Tetradecanoyl-[acp] + Malonyl-[acyl-carrier protein] => 3-Oxohexadecanoyl-[acp]. Tetradecanoyl-[acp] + Malonyl-[acyl-carrier protein] <=> 3-Oxohexadecanoyl-[acp] + CO2 + Acyl-carrier protein (R04968, EC 2.3.1.179). Catalysed by 3-oxoacyl-[acyl-carrier-protein] synthase II: B649_01655.
Step 26: 3-Oxohexadecanoyl-[acp] => (3R)-3-Hydroxypalmitoyl-[acyl-carrier protein]. (3R)-3-Hydroxypalmitoyl-[acyl-carrier protein] + NADP+ <=> 3-Oxohexadecanoyl-[acp] + NADPH + H+ (R04543, EC 1.1.1.100). Catalysed by 3-oxoacyl-[acyl-carrier protein] reductase: B649_01645.
Step 27: (3R)-3-Hydroxypalmitoyl-[acyl-carrier protein] => trans-Hexadec-2-enoyl-[acp]. (3R)-3-Hydroxypalmitoyl-[acyl-carrier protein] <=> trans-Hexadec-2-enoyl-[acp] + H2O (R04544, EC 4.2.1.59). Catalysed by 3-hydroxyacyl-[acyl-carrier-protein] dehydratase: B649_03535.
Step 28: trans-Hexadec-2-enoyl-[acp] => Hexadecanoyl-[acp]. Hexadecanoyl-[acp] + NAD+ <=> trans-Hexadec-2-enoyl-[acp] + NADH + H+ (R04969, EC 1.3.1.9). Catalysed by enoyl-[acyl-carrier protein] reductase I: B649_01265. Alternatively: Hexadecanoyl-[acp] + NADP+ <=> trans-Hexadec-2-enoyl-[acp] + NADPH + H+ (R04970, EC 1.3.1.10). Catalysed by enoyl-[acyl-carrier protein] reductase I: B649_01265.

Fatty acid biosynthesis, initiation (module M00082, complete in this genome):
Step 1: Acetyl-CoA => Malonyl-CoA. ATP + Acetyl-CoA + HCO3- <=> ADP + Orthophosphate + Malonyl-CoA (R00742, EC 6.4.1.2). Catalysed by acetyl-CoA carboxylase, biotin carboxylase subunit: B649_11220; acetyl-CoA carboxylase carboxyl transferase subunit alpha: B649_01660; acetyl-CoA carboxylase carboxyl transferase subunit beta: B649_04720; acetyl-CoA carboxylase biotin carboxyl carrier protein: B649_11225.
Step 2: Malonyl-CoA => Malonyl-[acyl-carrier protein]. Malonyl-CoA + Acyl-carrier protein <=> CoA + Malonyl-[acyl-carrier protein] (R01626, EC 2.3.1.39). Catalysed by [acyl-carrier-protein] S-malonyltransferase: B649_08240.
Step 3: From the substrate of step 1: Acetyl-CoA => Acetyl-[acyl-carrier protein]. Reaction R01624. No gene is listed for this step.
Step 4: Acetyl-[acyl-carrier protein] + Malonyl-[acyl-carrier protein] => Acetoacetyl-[acp]. Reaction R04355 (B649_01655), as in step 1 of module M00083.
Alternative to steps 3-4: Acetyl-CoA + Malonyl-[acyl-carrier protein] => Acetoacetyl-[acp]. Acetyl-CoA + Malonyl-[acyl-carrier protein] <=> Acetoacetyl-[acp] + CoA + CO2 (R10707, EC 2.3.1.180). Catalysed by 3-oxoacyl-[acyl-carrier-protein] synthase III: B649_10210.

Further reactions:
Hexadecanoic acid => Palmitoyl-CoA. ATP + Hexadecanoic acid + CoA <=> AMP + Palmitoyl-CoA + Diphosphate (R01280, EC 6.2.1.3). Catalysed by long-chain-fatty-acid---CoA ligase: B649_01125.
Hexadecanoyl-[acp] => 3-Oxostearoyl-[acp]. Hexadecanoyl-[acp] + Malonyl-[acyl-carrier protein] <=> 3-Oxostearoyl-[acp] + Acyl-carrier protein + CO2 (R07762, EC 2.3.1.179). Catalysed by 3-oxoacyl-[acyl-carrier-protein] synthase II: B649_01655.
3-Oxostearoyl-[acp] => (3R)-3-Hydroxyoctadecanoyl-[acyl-carrier protein]. 3-Oxostearoyl-[acp] + NADPH + H+ <=> (3R)-3-Hydroxyoctadecanoyl-[acyl-carrier protein] + NADP+ (R07763, EC 1.1.1.100). Catalysed by 3-oxoacyl-[acyl-carrier protein] reductase: B649_01645.
(3R)-3-Hydroxyoctadecanoyl-[acyl-carrier protein] => (2E)-Octadecenoyl-[acp]. (3R)-3-Hydroxyoctadecanoyl-[acyl-carrier protein] <=> (2E)-Octadecenoyl-[acp] + H2O (R07764, EC 2.3.1.-, 4.2.1.-). Catalysed by 3-hydroxyacyl-[acyl-carrier-protein] dehydratase: B649_03535.
(2E)-Octadecenoyl-[acp] => Octadecanoyl-[acyl-carrier protein]. (2E)-Octadecenoyl-[acp] + NADH + H+ <=> Octadecanoyl-[acyl-carrier protein] + NAD+ (R07765, EC 1.3.1.9). Catalysed by enoyl-[acyl-carrier protein] reductase I: B649_01265.

Modules complete in this genome:
beta-Oxidation, acyl-CoA synthesis (M00086)
Fatty acid biosynthesis, initiation (M00082)
Fatty acid biosynthesis, elongation (M00083)
